SRR9220557.asm1 (Gibbons-Lab/2021_microbiome_course_data): Secondary transporters
Organism: an organism or community that the file does not name
6 reactions and 3 genes.
The model file names no subsystems; reactions are grouped by the subsystem or pathway that their identifiers have in BiGG, VMH, KEGG or MetaCyc, so a group may be only a fragment of its pathway.

reaction | equation | compartment | EC | gene rule | PMID
CELBt2 | Cellobiose [extracellular space] + H+ [extracellular space] → Cellobiose [cytosol] + H+ [cytosol] | several | - | k141_12_37 | -
2-dehydro-3-deoxy-D-gluconate transport via proton symport, reversible | 2-Dehydro-3-deoxy-D-gluconate [extracellular space] + H+ [extracellular space] → 2-Dehydro-3-deoxy-D-gluconate [cytosol] + H+ [cytosol] | several | - | - | -
GALt2_3 | Beta D-Galactose [extracellular space] + H+ [extracellular space] → Beta D-Galactose [cytosol] + H+ [cytosol] | several | - | k141_12_37 | -
GLCAt2 | Alpha D-glucose [extracellular space] + H+ [extracellular space] → Alpha D-glucose [cytosol] + H+ [cytosol] | several | - | k141_12_37 | -
D sorbitol transport in via proton symport | H+ [extracellular space] + D-Sorbitol [extracellular space] → H+ [cytosol] + D-Sorbitol [cytosol] | several | - | k141_12_37 or k141_8_45 | -
XANt3 | Uracil [extracellular space] + Xanthine [extracellular space] → Uracil [cytosol] + Xanthine [cytosol] | several | - | k141_14_595 | -